A KEGG organism pathway
Organism: Sardina pilchardus (sardine) (Eukaryotes > Animals > Fishes > other Teleostei) (part 3 of 12)
Derived from the reference map by orthology, which does not show that the pathway is active here.

Reaction sequence 20
(1) Acetyl-CoA <=> Acetoacetyl-CoA. Reaction R00238 (acat1, acat2, acaa2, hadhb, acaa1), as in step 28 of reaction sequence 2.
(2) Acetoacetyl-CoA + Acetyl-CoA <=> (S)-3-Hydroxy-3-methylglutaryl-CoA. (S)-3-Hydroxy-3-methylglutaryl-CoA + CoA <=> Acetyl-CoA + H2O + Acetoacetyl-CoA (R01978, EC 2.3.3.10). Catalysed by hydroxymethylglutaryl-CoA synthase: hmgcs1 (134101329).
(3) (S)-3-Hydroxy-3-methylglutaryl-CoA <=> (R)-Mevalonate. (R)-Mevalonate + CoA + 2 NADP+ <=> (S)-3-Hydroxy-3-methylglutaryl-CoA + 2 NADPH + 2 H+ (R02082, EC 1.1.1.34). Catalysed by hydroxymethylglutaryl-CoA reductase (NADPH): hmgcra (134059516).
(4) (R)-Mevalonate <=> (R)-5-Phosphomevalonate. ATP + (R)-Mevalonate <=> ADP + (R)-5-Phosphomevalonate (R02245, EC 2.7.1.36). Catalysed by mevalonate kinase: mvk (134088719).
(5) (R)-5-Phosphomevalonate <=> (R)-5-Diphosphomevalonate. ATP + (R)-5-Phosphomevalonate <=> ADP + (R)-5-Diphosphomevalonate (R03245, EC 2.7.4.2). Catalysed by phosphomevalonate kinase: pmvk (134082623).
(6) (R)-5-Diphosphomevalonate <=> Isopentenyl diphosphate. ATP + (R)-5-Diphosphomevalonate <=> ADP + Orthophosphate + Isopentenyl diphosphate + CO2 (R01121, EC 4.1.1.33). Catalysed by diphosphomevalonate decarboxylase: mvda (134095912).
(7) Isopentenyl diphosphate <=> Dimethylallyl diphosphate (R01123, EC 5.3.3.2). Catalysed by isopentenyl-diphosphate Delta-isomerase: idi1 (134066303).

Reaction sequence 21
(1) Xanthine <=> Urate. Reaction R02103 (xdh), as in step 7 of reaction sequence 12. Alternatively: Reaction R02107 (xdh), as in step 7 of reaction sequence 12.
(2) Urate <=> 5-Hydroxyisourate. Urate + Oxygen + H2O <=> 5-Hydroxyisourate + Hydrogen peroxide (R02106, EC 1.7.3.3). Catalysed by urate oxidase: uox (134101669).
(3) 5-Hydroxyisourate <=> 5-Hydroxy-2-oxo-4-ureido-2,5-dihydro-1H-imidazole-5-carboxylate. 5-Hydroxyisourate + H2O <=> 5-Hydroxy-2-oxo-4-ureido-2,5-dihydro-1H-imidazole-5-carboxylate (R06601, EC 3.5.2.17). Catalysed by 5-hydroxyisourate hydrolase: 134094765, uraha (134095565).
(4) 5-Hydroxy-2-oxo-4-ureido-2,5-dihydro-1H-imidazole-5-carboxylate <=> (S)-Allantoin. 5-Hydroxy-2-oxo-4-ureido-2,5-dihydro-1H-imidazole-5-carboxylate <=> (S)-Allantoin + CO2 (R06604, EC 4.1.1.97). Catalysed by 2-oxo-4-hydroxy-4-carboxy-5-ureidoimidazoline decarboxylase: urad (134066465), 134069138.
(5) (S)-Allantoin <=> Allantoate. (S)-Allantoin + H2O <=> Allantoate (R02425, EC 3.5.2.5). Catalysed by allantoinase: zgc:103559 (134058306).
(6) Allantoate <=> Urea. Allantoate + H2O <=> (S)-Ureidoglycolate + Urea (R02422, EC 3.5.3.4). Catalysed by allantoicase: allc (134098156).

Reaction sequence 22
(1) Cholesterol <=> 20alpha-Hydroxycholesterol. Cholesterol + Oxygen + 2 H+ + 2 Reduced adrenal ferredoxin <=> 20alpha-Hydroxycholesterol + H2O + 2 Oxidized adrenal ferredoxin (R01454, EC 1.14.15.6). Catalysed by cholesterol monooxygenase (side-chain-cleaving): 134093771.
(2) 20alpha-Hydroxycholesterol <=> 20alpha,22beta-Dihydroxycholesterol. 20alpha-Hydroxycholesterol + Oxygen + 2 Reduced adrenal ferredoxin + 2 H+ <=> 20alpha,22beta-Dihydroxycholesterol + H2O + 2 Oxidized adrenal ferredoxin (R04854, EC 1.14.15.6). Catalysed by cholesterol monooxygenase (side-chain-cleaving): 134093771.
(3) From the substrate of step 1: Cholesterol <=> 22(R)-Hydroxycholesterol. Cholesterol + Oxygen + 2 Reduced adrenal ferredoxin + 2 H+ <=> 22(R)-Hydroxycholesterol + H2O + 2 Oxidized adrenal ferredoxin (R02723, EC 1.14.15.6). Catalysed by cholesterol monooxygenase (side-chain-cleaving): 134093771.
(4) 22(R)-Hydroxycholesterol <=> 20alpha,22beta-Dihydroxycholesterol. 22(R)-Hydroxycholesterol + Oxygen + 2 Reduced adrenal ferredoxin + 2 H+ <=> 20alpha,22beta-Dihydroxycholesterol + H2O + 2 Oxidized adrenal ferredoxin (R04855, EC 1.14.15.6). Catalysed by cholesterol monooxygenase (side-chain-cleaving): 134093771.
(5) 20alpha,22beta-Dihydroxycholesterol <=> Pregnenolone. 20alpha,22beta-Dihydroxycholesterol + Oxygen + 2 Reduced adrenal ferredoxin + 2 H+ <=> 4-Methylpentanal + Pregnenolone + 2 H2O + 2 Oxidized adrenal ferredoxin (R03933, EC 1.14.15.6). Catalysed by cholesterol monooxygenase (side-chain-cleaving): 134093771.
(6) Pregnenolone <=> Progesterone. Pregnenolone + NAD+ <=> Progesterone + NADH + H+ (R02216, EC 1.1.1.145, 5.3.3.1). Catalysed by 3beta-hydroxy-Delta5-steroid dehydrogenase / steroid Delta-isomerase: hsd3b1 (134078497), 134095873.

Reaction sequence 23 (genes listed for only part of it)
(1) 4-Hydroxybenzoate + all-trans-Polyprenyl diphosphate <=> 4-Hydroxy-3-polyprenylbenzoate. all-trans-Polyprenyl diphosphate + 4-Hydroxybenzoate <=> 4-Hydroxy-3-polyprenylbenzoate + Diphosphate (R05000, EC 2.5.1.39). Catalysed by 4-hydroxybenzoate polyprenyltransferase: coq2 (134089328).
(2) 4-Hydroxy-3-polyprenylbenzoate <=> 3,4-Dihydroxy-5-polyprenylbenzoate. 4-Hydroxy-3-polyprenylbenzoate + 2 Reduced [2Fe-2S] ferredoxin + Oxygen + 2 H+ <=> 3,4-Dihydroxy-5-polyprenylbenzoate + 2 Oxidized [2Fe-2S] ferredoxin + H2O (R08770, EC 1.14.15.45). Catalysed by 4-hydroxy-3-polyprenylbenzoate 5-hydroxylase / 2-methoxy-6-polyprenylphenol 4-hydroxylase: coq6 (134067417).
(3) 3,4-Dihydroxy-5-polyprenylbenzoate <=> 3-Methoxy-4-hydroxy-5-polyprenylbenzoate. 3,4-Dihydroxy-5-polyprenylbenzoate + S-Adenosyl-L-methionine <=> 3-Methoxy-4-hydroxy-5-polyprenylbenzoate + S-Adenosyl-L-homocysteine (R08771, EC 2.1.1.114). Catalysed by polyprenyldihydroxybenzoate methyltransferase / 3-demethylubiquinol 3-O-methyltransferase: coq3 (134082500).
(4) 3-Methoxy-4-hydroxy-5-polyprenylbenzoate <=> 2-Polyprenyl-6-methoxyphenol. 3-Methoxy-4-hydroxy-5-polyprenylbenzoate <=> 2-Polyprenyl-6-methoxyphenol + CO2 (R08772, EC 4.1.1.130). Catalysed by 4-hydroxy-3-methoxy-5-polyprenylbenzoate decarboxylase: coq4 (134101089).
(5) 2-Polyprenyl-6-methoxyphenol <=> 2-Methoxy-6-all-trans-polyprenyl-1,4-benzoquinol. 2-Polyprenyl-6-methoxyphenol + 2 Reduced [2Fe-2S] ferredoxin + Oxygen + 2 H+ <=> 2-Methoxy-6-all-trans-polyprenyl-1,4-benzoquinol + 2 Oxidized [2Fe-2S] ferredoxin + H2O (R13426, EC 1.14.15.46). Catalysed by 4-hydroxy-3-polyprenylbenzoate 5-hydroxylase / 2-methoxy-6-polyprenylphenol 4-hydroxylase: coq6.
(6) 2-Methoxy-6-all-trans-polyprenyl-1,4-benzoquinol <=> 5-Methoxy-2-methyl-3-(all-trans-polyprenyl)benzene-1,4-diol. S-Adenosyl-L-methionine + 2-Methoxy-6-all-trans-polyprenyl-1,4-benzoquinol <=> S-Adenosyl-L-homocysteine + 5-Methoxy-2-methyl-3-(all-trans-polyprenyl)benzene-1,4-diol (R09737, EC 2.1.1.201). Catalysed by 2-methoxy-6-polyprenyl-1,4-benzoquinol methylase: coq5 (134088505).
(7) 5-Methoxy-2-methyl-3-(all-trans-polyprenyl)benzene-1,4-diol => 2-Polyprenyl-3-methyl-6-methoxy-1,4-benzoquinone. Reaction R13456. No gene is listed for this step.
(8) 2-Polyprenyl-3-methyl-6-methoxy-1,4-benzoquinone <=> 2-Polyprenyl-3-methyl-5-hydroxy-6-methoxy-1,4-benzoquinone. Reaction R13408. No gene is listed for this step.
(9) 2-Polyprenyl-3-methyl-5-hydroxy-6-methoxy-1,4-benzoquinone <=> Ubiquinone. 2-Polyprenyl-3-methyl-5-hydroxy-6-methoxy-1,4-benzoquinone + S-Adenosyl-L-methionine <=> Ubiquinone + S-Adenosyl-L-homocysteine (R08781, EC 2.1.1.64). Catalysed by polyprenyldihydroxybenzoate methyltransferase / 3-demethylubiquinol 3-O-methyltransferase: coq3.

Reaction sequence 24
(1) Uracil <=> 5,6-Dihydrouracil. 5,6-Dihydrouracil + NADP+ <=> Uracil + NADPH + H+ (R00978, EC 1.3.1.2). Catalysed by dihydropyrimidine dehydrogenase (NADP+): dpyda.1 (134065789), dpydb (134102570).
(2) 5,6-Dihydrouracil <=> 3-Ureidopropionate. 5,6-Dihydrouracil + H2O <=> 3-Ureidopropionate (R02269, EC 3.5.2.2). Catalysed by dihydropyrimidinase: dpys (134082890).
(3) 3-Ureidopropionate <=> beta-Alanine. 3-Ureidopropionate + H2O <=> beta-Alanine + CO2 + Ammonia (R00905, EC 3.5.1.6). Catalysed by beta-ureidopropionase: upb1 (134089133).
(4) New starting compound: Thymine <=> (R)-5,6-Dihydrothymine. (R)-5,6-Dihydrothymine + NADP+ <=> Thymine + NADPH + H+ (R01415, EC 1.3.1.2). Catalysed by dihydropyrimidine dehydrogenase (NADP+): dpyda.1, dpydb.
(5) (R)-5,6-Dihydrothymine <=> (R)-3-Ureidoisobutyrate. (R)-5,6-Dihydrothymine + H2O <=> (R)-3-Ureidoisobutyrate (R03055, EC 3.5.2.2). Catalysed by dihydropyrimidinase: dpys.
(6) (R)-3-Ureidoisobutyrate <=> (R)-3-Amino-2-methylpropanoate. (R)-3-Ureidoisobutyrate + H2O <=> (R)-3-Amino-2-methylpropanoate + CO2 + Ammonia (R04666, EC 3.5.1.6). Catalysed by beta-ureidopropionase: upb1.

Reaction sequence 25
(1) 2-Oxoglutarate + Enzyme N6-(lipoyl)lysine => [Dihydrolipoyllysine-residue succinyltransferase] S-succinyldihydrolipoyllysine. 2-Oxoglutarate + Thiamin diphosphate <=> 3-Carboxy-1-hydroxypropyl-ThPP + CO2 (R00621, EC 1.2.4.2). Catalysed by 2-oxoglutarate dehydrogenase E1 component: ogdhl (134063724), 134089299, ogdhb (134101447). Then: 3-Carboxy-1-hydroxypropyl-ThPP + Enzyme N6-(lipoyl)lysine <=> [Dihydrolipoyllysine-residue succinyltransferase] S-succinyldihydrolipoyllysine + Thiamin diphosphate (R03316, EC 1.2.4.2). Catalysed by 2-oxoglutarate dehydrogenase E1 component: ogdhl, 134089299, ogdhb. Alternatively: 2-Oxoglutarate + Enzyme N6-(lipoyl)lysine <=> [Dihydrolipoyllysine-residue succinyltransferase] S-succinyldihydrolipoyllysine + CO2 (R01700, EC 1.2.4.2). Catalysed by 2-oxoglutarate dehydrogenase E1 component: ogdhl, 134089299, ogdhb.
(2) [Dihydrolipoyllysine-residue succinyltransferase] S-succinyldihydrolipoyllysine => Succinyl-CoA + Enzyme N6-(dihydrolipoyl)lysine. Succinyl-CoA + Enzyme N6-(dihydrolipoyl)lysine <=> CoA + [Dihydrolipoyllysine-residue succinyltransferase] S-succinyldihydrolipoyllysine (R02570, EC 2.3.1.61). Catalysed by 2-oxoglutarate dehydrogenase E2 component (dihydrolipoamide succinyltransferase): dlst.
(3) Enzyme N6-(dihydrolipoyl)lysine <=> Enzyme N6-(lipoyl)lysine. Reaction R07618 (134061784, dldh), as in step 7 of reaction sequence 8.
(4) Succinyl-CoA <=> Succinate. GTP + Succinate + CoA <=> GDP + Orthophosphate + Succinyl-CoA (R00432, EC 6.2.1.4). Catalysed by succinyl-CoA synthetase alpha subunit: suclg1 (134065817); succinyl-CoA synthetase beta subunit: sucla2 (134070932), suclg2 (134092808). Alternatively: ITP + Succinate + CoA <=> IDP + Orthophosphate + Succinyl-CoA (R00727, EC 6.2.1.4). Catalysed by succinyl-CoA synthetase alpha subunit: suclg1; succinyl-CoA synthetase beta subunit: sucla2, suclg2.
(5) Succinate <=> Fumarate. Quinone + Succinate <=> Hydroquinone + Fumarate (R02164, EC 1.3.5.1). Catalysed by succinate dehydrogenase (ubiquinone) flavoprotein subunit: sdha (134072482), 134082896; succinate dehydrogenase (ubiquinone) iron-sulfur subunit: 134087860, sdhb (134091999); succinate dehydrogenase (ubiquinone) cytochrome b560 subunit: sdhc (134075224); succinate dehydrogenase (ubiquinone) membrane anchor subunit: sdhdb (134066004), sdhda (134080072).
(6) Fumarate <=> (S)-Malate. (S)-Malate <=> Fumarate + H2O (R01082, EC 4.2.1.2). Catalysed by fumarate hydratase, class II: fh (134069652).
(7) (S)-Malate <=> Oxaloacetate. (S)-Malate + NAD+ <=> Oxaloacetate + NADH + H+ (R00342, EC 1.1.1.37). Catalysed by malate dehydrogenase: mdh1ab (134064331), mdh1aa (134088231); malate dehydrogenase: mdh2 (134080653).

Reaction sequence 26
(1) GTP <=> Formamidopyrimidine nucleoside triphosphate. GTP + H2O <=> Formamidopyrimidine nucleoside triphosphate (R00428, EC 3.5.4.16). Catalysed by GTP cyclohydrolase IA: gch2 (134061773), gch1 (134068084), 134091305.
(2) Formamidopyrimidine nucleoside triphosphate <=> 2,5-Diaminopyrimidine nucleoside triphosphate. Formamidopyrimidine nucleoside triphosphate + H2O <=> 2,5-Diaminopyrimidine nucleoside triphosphate + Formate (R05046, EC 3.5.4.16). Catalysed by GTP cyclohydrolase IA: gch2, gch1, 134091305.
(3) 2,5-Diaminopyrimidine nucleoside triphosphate <=> 2,5-Diamino-6-(5'-triphosphoryl-3',4'-trihydroxy-2'-oxopentyl)-amino-4-oxopyrimidine (R05048, EC 3.5.4.16). Catalysed by GTP cyclohydrolase IA: gch2, gch1, 134091305.
(4) 2,5-Diamino-6-(5'-triphosphoryl-3',4'-trihydroxy-2'-oxopentyl)-amino-4-oxopyrimidine <=> 7,8-Dihydroneopterin 3'-triphosphate. 7,8-Dihydroneopterin 3'-triphosphate + H2O <=> 2,5-Diamino-6-(5'-triphosphoryl-3',4'-trihydroxy-2'-oxopentyl)-amino-4-oxopyrimidine (R04639, EC 3.5.4.16). Catalysed by GTP cyclohydrolase IA: gch2, gch1, 134091305.
(5) 7,8-Dihydroneopterin 3'-triphosphate <=> 6-Pyruvoyltetrahydropterin. 7,8-Dihydroneopterin 3'-triphosphate <=> 6-Pyruvoyltetrahydropterin + Triphosphate (R04286, EC 4.2.3.12). Catalysed by 6-pyruvoyltetrahydropterin/6-carboxytetrahydropterin synthase: pts (134069923).
(6) 6-Pyruvoyltetrahydropterin <=> Tetrahydrobiopterin. Tetrahydrobiopterin + 2 NADP+ <=> 6-Pyruvoyltetrahydropterin + 2 NADPH + 2 H+ (R08208, EC 1.1.1.153). Catalysed by sepiapterin reductase: sprb (134089758), spra (134100711).

Reaction sequence 27
(1) UDP <=> dUDP. dUDP + Thioredoxin disulfide + H2O <=> Thioredoxin + UDP (R02018, EC 1.17.4.1). Catalysed by ribonucleoside-diphosphate reductase subunit M1: rrm1 (134072161).
(2) dUDP <=> dUTP. ATP + dUDP <=> ADP + dUTP (R02331, EC 2.7.4.6). Catalysed by nucleoside-diphosphate kinase: nme2a (134069908), nme3 (134076552), nme4 (134076669), 134077055, nme6 (134098226), nme7 (134102137); adenylate/nucleoside-diphosphate kinase: ak9 (134098379).
(3) dUTP <=> dUMP. dUTP + H2O <=> dUMP + Diphosphate (R02100, EC 3.6.1.23). Catalysed by dUTP diphosphatase: dut (134095377).
(4) dUMP <=> dTMP. dUMP + 5,10-Methylenetetrahydrofolate <=> Dihydrofolate + dTMP (R02101, EC 2.1.1.45). Catalysed by thymidylate synthase: tyms (134065928).
(5) dTMP <=> dTDP. ATP + dTMP <=> ADP + dTDP (R02094, EC 2.7.4.9). Catalysed by dTMP kinase: dtymk (134058309).
(6) dTDP <=> dTTP. ATP + dTDP <=> ADP + dTTP (R02093, EC 2.7.4.6). Catalysed by nucleoside-diphosphate kinase: nme2a, nme3, nme4, 134077055, nme6, nme7; adenylate/nucleoside-diphosphate kinase: ak9.

Reaction sequence 28
(1) Ammonia <=> Carbamoyl phosphate. 2 ATP + Ammonia + CO2 + H2O <=> 2 ADP + Orthophosphate + Carbamoyl phosphate (R00149, EC 6.3.4.16). Catalysed by carbamoyl-phosphate synthase (ammonia): cps1 (134078118).
(2) Carbamoyl phosphate + L-Ornithine <=> L-Citrulline. Carbamoyl phosphate + L-Ornithine <=> Orthophosphate + L-Citrulline (R01398, EC 2.1.3.3). Catalysed by ornithine carbamoyltransferase: otc (134077918).
(3) L-Citrulline + L-Aspartate <=> N-(L-Arginino)succinate. ATP + L-Citrulline + L-Aspartate <=> AMP + Diphosphate + N-(L-Arginino)succinate (R01954, EC 6.3.4.5). Catalysed by argininosuccinate synthase: ass1 (134101246).
(4) N-(L-Arginino)succinate <=> L-Arginine + Fumarate. N-(L-Arginino)succinate <=> Fumarate + L-Arginine (R01086, EC 4.3.2.1). Catalysed by argininosuccinate lyase: asl (134080499).
(5) L-Arginine <=> L-Ornithine + Urea. L-Arginine + H2O <=> L-Ornithine + Urea (R00551, EC 3.5.3.1). Catalysed by arginase: arg2 (134067076), arg1 (134077111).

Reaction sequence 29
(1) IMP <=> Xanthosine 5'-phosphate. IMP + NAD+ + H2O <=> Xanthosine 5'-phosphate + NADH + H+ (R01130, EC 1.1.1.205). Catalysed by IMP dehydrogenase: impdh1b (134061959), impdh2 (134087525), impdh1a (134093512).
(2) Xanthosine 5'-phosphate <=> GMP. ATP + Xanthosine 5'-phosphate + Ammonia <=> AMP + Diphosphate + GMP (R01230, EC 6.3.5.2). Catalysed by GMP synthase (glutamine-hydrolysing): gmps (134099415). Alternatively: ATP + Xanthosine 5'-phosphate + L-Glutamine + H2O <=> AMP + Diphosphate + GMP + L-Glutamate (R01231, EC 6.3.5.2). Catalysed by GMP synthase (glutamine-hydrolysing): gmps.
(3) GMP <=> GDP. ATP + GMP <=> ADP + GDP (R00332, EC 2.7.4.8). Catalysed by guanylate kinase: 134102437, 134102438.
(4) GDP <=> GTP. ATP + GDP <=> ADP + GTP (R00330, EC 2.7.4.6). Catalysed by nucleoside-diphosphate kinase: nme2a, nme3, nme4, 134077055, nme6, nme7; adenylate/nucleoside-diphosphate kinase: ak9.

Reaction sequence 30
(1) UMP <=> UDP. ATP + UMP <=> ADP + UDP (R00158, EC 2.7.4.14). Catalysed by UMP-CMP kinase: cmpk1 (134070380).
(2) UDP <=> UTP. ATP + UDP <=> ADP + UTP (R00156, EC 2.7.4.6). Catalysed by nucleoside-diphosphate kinase: nme2a, nme3, nme4, 134077055, nme6, nme7; adenylate/nucleoside-diphosphate kinase: ak9.
(3) UTP <=> CTP. ATP + UTP + Ammonia <=> ADP + Orthophosphate + CTP (R00571, EC 6.3.4.2). Catalysed by CTP synthase: ctps1a (134072747), ctps1b (134083124). Alternatively: ATP + UTP + L-Glutamine + H2O <=> ADP + Orthophosphate + CTP + L-Glutamate (R00573, EC 6.3.4.2). Catalysed by CTP synthase: ctps1a, ctps1b.
(4) CTP <=> CDP. ATP + CDP <=> ADP + CTP (R00570, EC 2.7.4.6). Catalysed by nucleoside-diphosphate kinase: nme2a, nme3, nme4, 134077055, nme6, nme7; adenylate/nucleoside-diphosphate kinase: ak9.

Reaction sequence 31
(1) Tetrahydrofolate <=> 5,10-Methylenetetrahydrofolate. 5,10-Methylenetetrahydrofolate + Glycine + H2O <=> Tetrahydrofolate + L-Serine (R00945, EC 2.1.2.1). Catalysed by glycine hydroxymethyltransferase: shmt1 (134076354), shmt2 (134092780).
(2) 5,10-Methylenetetrahydrofolate <=> 5,10-Methenyltetrahydrofolate. 5,10-Methylenetetrahydrofolate + NADP+ <=> 5,10-Methenyltetrahydrofolate + NADPH (R01220, EC 1.5.1.5). Catalysed by methylenetetrahydrofolate dehydrogenase (NADP+) / methenyltetrahydrofolate cyclohydrolase / formyltetrahydrofolate synthetase: mthfd1b (134067156), mthfd1a (134097325). Alternatively: 5,10-Methylenetetrahydrofolate + NAD+ <=> 5,10-Methenyltetrahydrofolate + NADH (R01218, EC 1.5.1.15). Catalysed by methylenetetrahydrofolate dehydrogenase(NAD+) / 5,10-methenyltetrahydrofolate cyclohydrolase: mthfd2l (134089648).
(3) 5,10-Methenyltetrahydrofolate <=> 10-Formyltetrahydrofolate. 5,10-Methenyltetrahydrofolate + H2O <=> 10-Formyltetrahydrofolate + H+ (R01655, EC 3.5.4.9). Catalysed by methylenetetrahydrofolate dehydrogenase (NADP+) / methenyltetrahydrofolate cyclohydrolase / formyltetrahydrofolate synthetase: mthfd1b, mthfd1a; methylenetetrahydrofolate dehydrogenase(NAD+) / 5,10-methenyltetrahydrofolate cyclohydrolase: mthfd2l.
(4) 10-Formyltetrahydrofolate <=> Tetrahydrofolate. Tetrahydrofolate + Formate + ATP <=> ADP + Orthophosphate + 10-Formyltetrahydrofolate (R00943, EC 6.3.4.3). Catalysed by methylenetetrahydrofolate dehydrogenase (NADP+) / methenyltetrahydrofolate cyclohydrolase / formyltetrahydrofolate synthetase: mthfd1b, mthfd1a; monofunctional C1-tetrahydrofolate synthase, mitochondrial: mthfd1l (134098237).

Reaction sequence 32
(1) L-Tyrosine <=> 3,4-Dihydroxy-L-phenylalanine. L-Tyrosine + Oxygen <=> 3,4-Dihydroxy-L-phenylalanine + H2O (R00731, EC 1.14.18.1). Catalysed by tyrosinase: tyr (134099527). Alternatively: Tetrahydrobiopterin + L-Tyrosine + Oxygen <=> 3,4-Dihydroxy-L-phenylalanine + Dihydrobiopterin + H2O (R01815, EC 1.14.16.2). Catalysed by tyrosine 3-monooxygenase: th2 (134062153), th (134093725).
(2) 3,4-Dihydroxy-L-phenylalanine <=> Dopamine. 3,4-Dihydroxy-L-phenylalanine <=> Dopamine + CO2 (R02080, EC 4.1.1.28). Catalysed by aromatic-L-amino-acid/L-tryptophan decarboxylase: ddc (134083206).
(3) Dopamine <=> L-Noradrenaline. Dopamine + 2 Ascorbate + Oxygen <=> L-Noradrenaline + 2 Monodehydroascorbate + H2O (R02535, EC 1.14.17.1). Catalysed by dopamine beta-monooxygenase: dbh (134101474).
(4) L-Noradrenaline <=> L-Adrenaline. S-Adenosyl-L-methionine + L-Noradrenaline <=> S-Adenosyl-L-homocysteine + L-Adrenaline (R02533, EC 2.1.1.28). Catalysed by phenylethanolamine N-methyltransferase: 134075933.

Reaction sequence 33
(1) Pantothenate <=> D-4'-Phosphopantothenate. ATP + Pantothenate <=> ADP + D-4'-Phosphopantothenate (R03018, EC 2.7.1.33). Catalysed by type II pantothenate kinase: pank1a (134063492), pank2 (134067709), 134069801.
(2) D-4'-Phosphopantothenate <=> (R)-4'-Phosphopantothenoyl-L-cysteine. ATP + D-4'-Phosphopantothenate + L-Cysteine <=> AMP + Diphosphate + (R)-4'-Phosphopantothenoyl-L-cysteine (R04230, EC 6.3.2.51). Catalysed by phosphopantothenate---cysteine ligase (ATP): ppcs (134092372).
(3) (R)-4'-Phosphopantothenoyl-L-cysteine <=> Pantetheine 4'-phosphate. (R)-4'-Phosphopantothenoyl-L-cysteine <=> Pantetheine 4'-phosphate + CO2 (R03269, EC 4.1.1.36). Catalysed by phosphopantothenoylcysteine decarboxylase: ppcdc (134093592).
(4) Pantetheine 4'-phosphate <=> Dephospho-CoA. ATP + Pantetheine 4'-phosphate <=> Diphosphate + Dephospho-CoA (R03035, EC 2.7.7.3). Catalysed by phosphopantetheine adenylyltransferase / dephospho-CoA kinase: coasy (134069658).
(5) Dephospho-CoA <=> CoA. ATP + Dephospho-CoA <=> ADP + CoA (R00130, EC 2.7.1.24). Catalysed by dephospho-CoA kinase: dcakd (134070487); phosphopantetheine adenylyltransferase / dephospho-CoA kinase: coasy.

Reaction sequence 34
(1) Palmitoyl-CoA <=> 3-Dehydrosphinganine. Palmitoyl-CoA + L-Serine <=> 3-Dehydrosphinganine + CoA + CO2 (R01281, EC 2.3.1.50). Catalysed by serine palmitoyltransferase: sptlc3 (134063873), sptlc2a (134067271), sptlc2b (134097921), sptlc1 (134100999).
(2) 3-Dehydrosphinganine <=> Sphinganine. Sphinganine + NADP+ <=> 3-Dehydrosphinganine + NADPH + H+ (R02978, EC 1.1.1.102). Catalysed by 3-dehydrosphinganine reductase: kdsr (134070128).
(3) Sphinganine <=> Dihydroceramide. Acyl-CoA + Sphinganine <=> CoA + Dihydroceramide (R06517, EC 2.3.1.291, 2.3.1.297, 2.3.1.298, 2.3.1.299). Catalysed by sphingoid base N-stearoyltransferase: 134102222, cers1 (134102802); sphingoid base N-palmitoyltransferase: 134071651, cers6 (134078222), cers5 (134092660); very-long-chain ceramide synthase: cers2a (134072450), cers2b (134082411), cers4b (134101821), cers4a (134102062); very-long-chain ceramide synthase / ultra-long-chain ceramide synthase: cers3a (134095369).
(4) Dihydroceramide <=> N-Acylsphingosine. Dihydroceramide + 2 Ferrocytochrome b5 + Oxygen + 2 H+ <=> N-Acylsphingosine + 2 Ferricytochrome b5 + 2 H2O (R06519, EC 1.14.19.17). Catalysed by sphingolipid 4-desaturase/C4-monooxygenase: degs1 (134063430), degs2 (134067554).
(5) N-Acylsphingosine <=> Sphingosine. N-Acylsphingosine + H2O <=> Fatty acid + Sphingosine (R01494, EC 3.5.1.23). Catalysed by alkaline ceramidase: acer2 (134059502), 134065497, acer1 (134101783); neutral ceramidase: asah2 (134070124).

Reaction sequence 35
(1) (Glc)3 (GlcNAc)2 (Man)9 (Asn)1 <=> (Glc)2 (GlcNAc)2 (Man)9 (Asn)1. H2O + G00009 <=> beta-D-Glucose + G00171 (R05979, EC 3.2.1.106). Catalysed by mannosyl-oligosaccharide glucosidase: mogs (134075147).
(2) (Glc)2 (GlcNAc)2 (Man)9 (Asn)1 <=> (Glc)1 (GlcNAc)2 (Man)9 (Asn)1. H2O + G00171 <=> D-Glucose + G00010 (R05980, EC 3.2.1.207). Catalysed by mannosyl-oligosaccharide alpha-1,3-glucosidase: ganabb (134068691), 134080097.
(3) (Glc)1 (GlcNAc)2 (Man)9 (Asn)1 <=> (GlcNAc)2 (Man)9 (Asn)1. H2O + G00010 <=> D-Glucose + G00011 (R05981, EC 3.2.1.207). Catalysed by mannosyl-oligosaccharide alpha-1,3-glucosidase: ganabb, 134080097.
(4) (GlcNAc)2 (Man)9 (Asn)1 <=> (GlcNAc)2 (Man)8 (Asn)1. H2O + G00011 <=> D-Mannose + G10694 (R06722, EC 3.2.1.209). Catalysed by endoplasmic reticulum Man9GlcNAc2 1,2-alpha-mannosidase: man1b1b (134088877), man1b1a (134100989).
(5) (GlcNAc)2 (Man)8 (Asn)1 <=> (GlcNAc)2 (Man)5 (Asn)1. G10694 + 3 H2O <=> G00012 + 3 D-Mannose (R12479, EC 3.2.1.113). Catalysed by mannosyl-oligosaccharide alpha-1,2-mannosidase: 134083170.

Reaction sequence 36 (genes listed for only part of it)
(1) Keratan sulfate <=> (Gal)2 (GlcNAc)2 (S)3. Reaction R07805. No gene is listed for this step.
(2) (Gal)2 (GlcNAc)2 (S)3 <=> (Gal)2 (GlcNAc)2 (S)2. G01945 + H2O <=> G01977 + Sulfate (R07806, EC 3.1.6.4). Catalysed by N-acetylgalactosamine-6-sulfatase: galns (134095886).
(3) (Gal)2 (GlcNAc)2 (S)2 <=> (Gal)1 (GlcNAc)2 (S)2. G01977 + H2O <=> G13073 + D-Galactose (R07807, EC 3.2.1.23). Catalysed by beta-galactosidase: glb1 (134062048).
(4) (Gal)1 (GlcNAc)2 (S)2 <=> (Gal)1 (GlcNAc)2 (S)1. G13073 + H2O <=> G13074 + Sulfate (R07808, EC 3.1.6.14). Catalysed by N-acetylglucosamine-6-sulfatase: gnsa, gnsb.
(5) (Gal)1 (GlcNAc)2 (S)1 <=> (Gal)1 (GlcNAc)1 (S)1. G13074 + H2O <=> G01391 + N-Acetyl-D-glucosamine (R07809, EC 3.2.1.52). Catalysed by hexosaminidase: hexa (134093766), hexb (134101317).
Alternative to steps 4-5: (Gal)1 (GlcNAc)2 (S)2 <=> (Gal)1 (GlcNAc)1 (S)1. G13073 + H2O <=> G01391 + N-Acetyl-D-glucosamine 6-sulfate (R07810, EC 3.2.1.52). Catalysed by hexosaminidase: hexa, hexb.

Reaction sequence 37
(1) GTP <=> (8S)-3',8-Cyclo-7,8-dihydroguanosine 5'-triphosphate. GTP + S-Adenosyl-L-methionine + Reduced acceptor <=> (8S)-3',8-Cyclo-7,8-dihydroguanosine 5'-triphosphate + 5'-Deoxyadenosine + L-Methionine + Acceptor (R09394, EC 4.1.99.22). Catalysed by GTP 3',8-cyclase / cyclic pyranopterin monophosphate synthase: mocs1 (134067454).
(2) (8S)-3',8-Cyclo-7,8-dihydroguanosine 5'-triphosphate <=> Precursor Z. (8S)-3',8-Cyclo-7,8-dihydroguanosine 5'-triphosphate + H2O <=> Precursor Z + Diphosphate (R11372, EC 4.6.1.17). Catalysed by GTP 3',8-cyclase / cyclic pyranopterin monophosphate synthase: mocs1.
(3) Precursor Z <=> Molybdopterin. Precursor Z + 2 Thiocarboxy-[sulfur-carrier protein] <=> Molybdopterin + 2 Sulfur-carrier protein (R09395, EC 2.8.1.12). Catalysed by molybdopterin synthase catalytic subunit: 134101224.
(4) Molybdopterin <=> Adenylated molybdopterin. ATP + Molybdopterin <=> Diphosphate + Adenylated molybdopterin (R09726, EC 2.7.7.75). Catalysed by gephyrin: gphna (134067047), gphnb (134097710).
(5) Adenylated molybdopterin <=> Molybdoenzyme molybdenum cofactor. Adenylated molybdopterin + Molybdate <=> Molybdoenzyme molybdenum cofactor + AMP + H2O (R09735, EC 2.10.1.1). Catalysed by gephyrin: gphna, gphnb.

Reaction sequence 38
(1) GMP <=> Guanosine. GMP + H2O <=> Guanosine + Orthophosphate (R01227, EC 3.1.3.5). Catalysed by 5'-nucleotidase: nt5c2a; 5'-nucleotidase: nt5e.
(2) Guanosine <=> Guanine. Guanosine + Orthophosphate <=> Guanine + alpha-D-Ribose 1-phosphate (R02147, EC 2.4.2.1). Catalysed by purine-nucleoside phosphorylase: 134059437, pnp5a, pnp4b, pnp4a, pnp6; purine-nucleoside/S-methyl-5'-thioadenosine phosphorylase / adenosine deaminase: lacc1.
(3) Guanine <=> Xanthine. Guanine + H2O <=> Xanthine + Ammonia (R01676, EC 3.5.4.3). Catalysed by guanine deaminase: gda (134088492).
(4) Xanthine <=> Urate. Reaction R02103 (xdh), as in step 7 of reaction sequence 12. Alternatively: Reaction R02107 (xdh), as in step 7 of reaction sequence 12.

Reaction sequence 39 (genes listed for only part of it)
(1) UDP-N-acetyl-alpha-D-glucosamine <=> N-Acetyl-D-mannosamine. UDP-N-acetyl-alpha-D-glucosamine + H2O <=> N-Acetyl-D-mannosamine + UDP (R00414, EC 3.2.1.183). Catalysed by bifunctional UDP-N-acetylglucosamine 2-epimerase / N-acetylmannosamine kinase: gne (134060064).
(2) N-Acetyl-D-mannosamine <=> N-Acetyl-D-mannosamine 6-phosphate. ATP + N-Acetyl-D-mannosamine <=> ADP + N-Acetyl-D-mannosamine 6-phosphate (R02705, EC 2.7.1.60). Catalysed by bifunctional UDP-N-acetylglucosamine 2-epimerase / N-acetylmannosamine kinase: gne.
(3) N-Acetyl-D-mannosamine 6-phosphate <=> N-Acetylneuraminate 9-phosphate. N-Acetylneuraminate 9-phosphate + Orthophosphate <=> N-Acetyl-D-mannosamine 6-phosphate + Phosphoenolpyruvate + H2O (R04435, EC 2.5.1.56, 2.5.1.57). Catalysed by sialic acid synthase: nansa (134060036), 134094212.
(4) N-Acetylneuraminate 9-phosphate <=> N-Acetylneuraminate. N-Acetylneuraminate 9-phosphate + H2O <=> N-Acetylneuraminate + Orthophosphate (R01805, EC 3.1.3.29). Catalysed by N-acylneuraminate-9-phosphatase: nanp (134063862).
(5) N-Acetylneuraminate <=> CMP-N-acetylneuraminate. CTP + N-Acetylneuraminate <=> Diphosphate + CMP-N-acetylneuraminate (R01117, EC 2.7.7.43). Catalysed by N-acylneuraminate/3-deoxy-D-glycero-D-galacto-nononate cytidylyltransferase: 134062239, cmasa (134062611).
(6) CMP-N-acetylneuraminate <=> CMP-N-glycoloylneuraminate. Reaction R01115. No gene is listed for this step.

Reaction sequence 40 (genes listed for only part of it)
(1) Progesterone <=> 17alpha-Hydroxyprogesterone. Reaction R02211. No gene is listed for this step.
(2) 17alpha-Hydroxyprogesterone <=> 11-Deoxycortisol. 17alpha-Hydroxyprogesterone + [Reduced NADPH---hemoprotein reductase] + Oxygen <=> 11-Deoxycortisol + [Oxidized NADPH---hemoprotein reductase] + H2O (R03326, EC 1.14.14.16). Catalysed by steroid 21-monooxygenase: cyp21a2 (134082195).
(3) 11-Deoxycortisol <=> Cortisol. 11-Deoxycortisol + 2 Reduced ferredoxin + Oxygen + 2 H+ <=> Cortisol + 2 Oxidized ferredoxin + H2O (R02843, EC 1.14.15.4). Catalysed by steroid 11beta-monooxygenase: 134082421.
(4) Cortisol <=> Cortisone. Cortisol + NAD+ <=> Cortisone + NADH + H+ (R02834, EC 1.1.1.-). Catalysed by corticosteroid 11-beta-dehydrogenase isozyme 2: hsd11b2 (134095701). Alternatively: Cortisol + NADP+ <=> Cortisone + NADPH + H+ (R02836, EC 1.1.1.146). Catalysed by corticosteroid 11-beta-dehydrogenase isozyme 1: hsd11b1lb (134063446), hsd11b1la (134101926).

Reaction sequence 41
(1) L-Tyrosine <=> 3-Iodo-L-tyrosine. Hydroiodic acid + 3-Iodo-L-tyrosine <=> Iodine + L-Tyrosine (R03539, EC 1.11.1.8). Catalysed by thyroid peroxidase: tpo (134068056), epx (134093465).
(2) 3-Iodo-L-tyrosine <=> 3,5-Diiodo-L-tyrosine. Hydroiodic acid + 3,5-Diiodo-L-tyrosine <=> 3-Iodo-L-tyrosine + Iodine (R03973, EC 1.11.1.8). Catalysed by thyroid peroxidase: tpo, epx.
(3) 3,5-Diiodo-L-tyrosine <=> Triiodothyronine. 3-Iodo-L-tyrosine + 3,5-Diiodo-L-tyrosine + Hydrogen peroxide <=> Triiodothyronine + Dehydroalanine + 2 H2O (R03953, EC 1.11.1.8). Catalysed by thyroid peroxidase: tpo, epx.
(4) From the product of step 2: 3,5-Diiodo-L-tyrosine <=> Thyroxine. 2 3,5-Diiodo-L-tyrosine + Hydrogen peroxide <=> Thyroxine + Dehydroalanine + 2 H2O (R03208, EC 1.11.1.8). Catalysed by thyroid peroxidase: tpo, epx.

Reaction sequence 42
(1) L-Methionine <=> S-Adenosyl-L-methionine. Reaction R00177 (mat2aa, mat1a, 134070123, mat2b, mat2ab, mat2al), as in step 1 of reaction sequence 9.
(2) S-Adenosyl-L-methionine <=> S-Adenosyl-L-homocysteine. S-Adenosyl-L-methionine + DNA cytosine <=> S-Adenosyl-L-homocysteine + 5-Methylcytosine in DNA (R04858, EC 2.1.1.37). Catalysed by DNA (cytosine-5)-methyltransferase 1: dnmt1 (134077311); DNA (cytosine-5)-methyltransferase 3: 134067462, 134097799.
(3) S-Adenosyl-L-homocysteine <=> L-Homocysteine. S-Adenosyl-L-homocysteine + H2O <=> Adenosine + L-Homocysteine (R00192, EC 3.13.2.1). Catalysed by adenosylhomocysteinase: ahcyl2b (134061962), ahcyl1 (134087159), ahcy (134092434), 134094217.
(4) L-Serine + L-Homocysteine <=> L-Cystathionine. L-Serine + L-Homocysteine <=> L-Cystathionine + H2O (R01290, EC 4.2.1.22). Catalysed by cystathionine beta-synthase: cbsa (134071161), cbsb (134078617).

Reaction sequence 43
(1) IMP <=> N6-(1,2-Dicarboxyethyl)-AMP. GTP + IMP + L-Aspartate <=> GDP + Orthophosphate + N6-(1,2-Dicarboxyethyl)-AMP (R01135, EC 6.3.4.4). Catalysed by adenylosuccinate synthase: adss2 (134064160), adss1 (134067548), adss2l (134080319), 134097967.
(2) N6-(1,2-Dicarboxyethyl)-AMP <=> AMP. N6-(1,2-Dicarboxyethyl)-AMP <=> Fumarate + AMP (R01083, EC 4.3.2.2). Catalysed by adenylosuccinate lyase: adsl (134076485).

Name of this pathway: Metabolic pathways - Sardina pilchardus (sardine)
KEGG pathway spil01100
